Cardiolipin Biosynthesis CL(8:0/14:0/i-22:0/25:0) (SMP0309235)

Organism: Mus musculus
Category: Metabolite Pathway / Metabolic

Description
Cardiolipin (CL) is an important component of the inner mitochondrial membrane where it constitutes about 20% of the total lipid composition. It is essential for the optimal function of numerous enzymes that are involved in mitochondrial energy metabolism (Wikipedia). Cardiolipin biosynthesis occurs mainly in the mitochondria, but there also exists an alternative synthesis route for CDP-diacylglycerol that takes place in the endoplasmic reticulum. This second route may supplement this pathway. All membrane-localized enzymes are coloured dark green in the image. First, dihydroxyacetone phosphate (or glycerone phosphate) from glycolysis is used by the cytosolic enzyme glycerol-3-phosphate dehydrogenase [NAD(+)] to synthesize sn-glycerol 3-phosphate. Second, the mitochondrial outer membrane enzyme glycerol-3-phosphate acyltransferase esterifies an acyl-group to the sn-1 position of sn-glycerol 3-phosphate to form 1-acyl-sn-glycerol 3-phosphate (lysophosphatidic acid or LPA). Third, the enzyme 1-acyl-sn-glycerol-3-phosphate acyltransferase converts LPA into phosphatidic acid (PA or 1,2-diacyl-sn-glycerol 3-phosphate) by esterifying an acyl-group to the sn-2 position of the glycerol backbone. PA is then transferred to the inner mitochondrial membrane to continue cardiolipin synthesis. Fourth, magnesium-dependent phosphatidate cytidylyltransferase catalyzes the conversion of PA into CDP-diacylglycerol. Fifth, CDP-diacylglycerol--glycerol-3-phosphate 3-phosphatidyltransferase synthesizes phosphatidylglycerophosphate (PGP). Sixth, phosphatidylglycerophosphatase and protein-tyrosine phosphatase dephosphorylates PGP to form phosphatidylglycerol (PG). Last, cardiolipin synthase catalyzes the synthesis of cardiolipin by transferring a phosphatidyl group from a second CDP-diacylglycerol to PG. It requires a divalent metal cation cofactor.

Reactions among these elements
1. Dihydroxyacetone phosphate + NADH => Glycerol 3-phosphate + NAD; enzyme: Glycerol-3-phosphate dehydrogenase [NAD(+)], cytoplasmic (Gpd1)
2. Octanoyl-CoA + Glycerol 3-phosphate => Coenzyme A + LysoPA(8:0/0:0); enzyme: Glycerol-3-phosphate acyltransferase (Gpam)
3. LysoPA(8:0/0:0) + Tetradecanoyl-CoA  => Coenzyme A + PA(8:0/14:0); enzyme: 1-Acyl-sn-glycerol-3-phosphate acyltransferase epsilon

Proteins
Glycerol-3-phosphate dehydrogenase [NAD(+)], cytoplasmic (Gpd1, P13707); Glycerol-3-phosphate dehydrogenase [NAD(+)], cytoplasmic (Gpd1, Q5DTS5); 1-Acyl-sn-glycerol-3-phosphate acyltransferase epsilon (Agpat5, Q9D1E8); 1-acyl-sn-glycerol-3-phosphate acyltransferase epsilon (Agpat5, Q8CGN6); Phosphatidate cytidylyltransferase 2 (Cds2, Q99L43); Phosphatidate cytidylyltransferase 2 (Cds2, Q6NSU1); CDP-diacylglycerol--glycerol-3-phosphate 3-phosphatidyltransferase, mitochondrial (Pgs1, Q8BHF7); CDP-diacylglycerol--glycerol-3-phosphate 3-phosphatidyltransferase, mitochondrial (Pgs1, Q8R4R7); Phosphatidylglycerophosphatase and protein-tyrosine phosphatase 1 (Ptpmt1, Q66GT5); Phosphatidylglycerophosphatase and protein-tyrosine phosphatase 1 (Ptpmt1, Q9D622); Glycerol-3-phosphate acyltransferase; Cardiolipin synthase

Genes in the diagram
Gpam, Crls1

Metabolites
Coenzyme A; Cytidine monophosphate; Cytidine triphosphate; Dihydroxyacetone phosphate; Glycerol 3-phosphate; Hydrogen Ion; LysoPA(8:0/0:0); NAD; NADH; Octanoyl-CoA; PA(8:0/14:0); PG(16:0/16:0); Phosphate; Pyrophosphate; Tetradecanoyl-CoA ; Water

References
PMID 3027100, PMID 3755721, PMID 3015943, PMID 1721057, PMID 16682971, PMID 16141072